# Sphingolipid metabolism - Xanthomonas oryzae pv. oryzicola CFBP7342
KEGG pathway xoz00600
Organism: Xanthomonas oryzae pv. oryzicola CFBP7342 (Prokaryotes > Bacteria > other Gammaproteobacteria > Xanthomonas)
Derived from the reference map by orthology, which does not show that the pathway is active here.
Only part of this genome's gene assignments is listed here.
Class: Metabolism > Lipid metabolism

## Reactions
Lactosylceramide => Glucosylceramide. Lactosylceramide + H2O <=> Glucosylceramide + D-Galactose (R03355, EC 3.2.1.23). Catalysed by beta-galactosidase: BE73_20610.
Gangliotriaosylceramide-II3 sulfate => Lactosylceramide sulfate. Gangliotriaosylceramide-II3 sulfate + H2O <=> Lactosylceramide sulfate + N-Acetyl-D-galactosamine (R12963, EC 3.2.1.52). Catalysed by hexosaminidase: BE73_06520.
Globoside => alpha-D-Galactosyl-(1->4)-beta-D-galactosyl-(1->4)-beta-D-glucosyl-(1<->1)-ceramide. alpha-D-Galactosyl-(1->4)-beta-D-galactosyl-(1->4)-beta-D-glucosyl-(1<->1)-ceramide + N-Acetyl-D-galactosamine <=> Globoside + H2O (R04184, EC 3.2.1.52). Catalysed by hexosaminidase: BE73_06520.
N-Acetyl-D-galactosaminyl-(N-acetylneuraminyl)-D-galactosyl-D-glucosylceramide => GM3. N-Acetyl-D-galactosaminyl-(N-acetylneuraminyl)-D-galactosyl-D-glucosylceramide + H2O <=> GM3 + N-Acetyl-D-galactosamine (R04586, EC 3.2.1.52). Catalysed by hexosaminidase: BE73_06520.
GA2 => Lactosylceramide. GA2 + H2O <=> Lactosylceramide + N-Acetyl-D-galactosamine (R03492, EC 3.2.1.52). Catalysed by hexosaminidase: BE73_06520.
